Metabolic pathways - Polycladomyces abyssicola (part 4 of 7)
KEGG pathway pabs01100
Organism: Polycladomyces abyssicola (Prokaryotes > Bacteria > Bacilli > Polycladomyces)
Projected from a reference pathway through KEGG orthologs, so not all of it need apply to this organism.

## Lysine biosynthesis, acetyl-DAP pathway, aspartate => lysine (module M00525, partly present)
Step 7: N6-Acetyl-LL-2,6-diaminoheptanedioate <=> LL-2,6-Diaminoheptanedioate. N6-Acetyl-LL-2,6-diaminoheptanedioate + H2O <=> Acetate + LL-2,6-Diaminoheptanedioate (R02733, EC 3.5.1.47). Catalysed by N-acetyldiaminopimelate deacetylase: JIR001_05700.
Step 8: LL-2,6-Diaminoheptanedioate <=> meso-2,6-Diaminoheptanedioate (R02735, EC 5.1.1.7). Catalysed by diaminopimelate epimerase: JIR001_19910.
Step 9: meso-2,6-Diaminoheptanedioate <=> L-Lysine. meso-2,6-Diaminoheptanedioate <=> L-Lysine + CO2 (R00451, EC 4.1.1.20). Catalysed by diaminopimelate decarboxylase: lysA (JIR001_14710).

## Lysine biosynthesis, succinyl-DAP pathway, aspartate => lysine (module M00016, partly present)
Step 1: L-Aspartate <=> 4-Phospho-L-aspartate. Reaction R00480 (JIR001_09490, dapG), as in step 1 of module M00017.
Step 2: 4-Phospho-L-aspartate <=> L-Aspartate 4-semialdehyde. Reaction R02291 (asd), as in step 2 of module M00017.
Step 3: L-Aspartate 4-semialdehyde <=> (2S,4S)-4-Hydroxy-2,3,4,5-tetrahydrodipicolinate. Reaction R10147 (dapA), as in step 3 of module M00525.
Step 4: (2S,4S)-4-Hydroxy-2,3,4,5-tetrahydrodipicolinate <=> 2,3,4,5-Tetrahydrodipicolinate. Reaction R04198 (dapB_1), as in step 4 of module M00525. Alternatively: Reaction R04199 (dapB_1), as in step 4 of module M00525.
Step 5: 2,3,4,5-Tetrahydrodipicolinate <=> N-Succinyl-2-L-amino-6-oxoheptanedioate. Reaction R04365. No gene is listed for this step.
Step 6: N-Succinyl-2-L-amino-6-oxoheptanedioate <=> N-Succinyl-LL-2,6-diaminoheptanedioate. N-Succinyl-LL-2,6-diaminoheptanedioate + 2-Oxoglutarate <=> N-Succinyl-2-L-amino-6-oxoheptanedioate + L-Glutamate (R04475, EC 2.6.1.17). Catalysed by acetylornithine/N-succinyldiaminopimelate aminotransferase: JIR001_05710, argD.
Step 7: N-Succinyl-LL-2,6-diaminoheptanedioate <=> LL-2,6-Diaminoheptanedioate. N-Succinyl-LL-2,6-diaminoheptanedioate + H2O <=> Succinate + LL-2,6-Diaminoheptanedioate (R02734, EC 3.5.1.18). Catalysed by succinyl-diaminopimelate desuccinylase: JIR001_26550.
Step 8: LL-2,6-Diaminoheptanedioate <=> meso-2,6-Diaminoheptanedioate. Reaction R02735 (JIR001_19910), as in step 8 of module M00525.
Step 9: meso-2,6-Diaminoheptanedioate <=> L-Lysine. Reaction R00451 (lysA), as in step 9 of module M00525.

## Riboflavin biosynthesis, plants and bacteria, GTP => riboflavin/FMN/FAD (module M00125, partly present)
Step 1: GTP <=> 2,5-Diamino-6-(5-phospho-D-ribosylamino)pyrimidin-4(3H)-one. GTP + 4 H2O <=> Formate + 2,5-Diamino-6-(5-phospho-D-ribosylamino)pyrimidin-4(3H)-one + 2 Orthophosphate (R00425, EC 3.5.4.25). Catalysed by 3,4-dihydroxy 2-butanone 4-phosphate synthase / GTP cyclohydrolase II: ribBA (JIR001_14790).
Step 2: 2,5-Diamino-6-(5-phospho-D-ribosylamino)pyrimidin-4(3H)-one <=> 5-Amino-6-(5'-phosphoribosylamino)uracil. 2,5-Diamino-6-(5-phospho-D-ribosylamino)pyrimidin-4(3H)-one + H2O <=> 5-Amino-6-(5'-phosphoribosylamino)uracil + Ammonia (R03459, EC 3.5.4.26). Catalysed by diaminohydroxyphosphoribosylaminopyrimidine deaminase / 5-amino-6-(5-phosphoribosylamino)uracil reductase: ribD (JIR001_14770).
Step 3: 5-Amino-6-(5'-phosphoribosylamino)uracil <=> 5-Amino-6-(5'-phospho-D-ribitylamino)uracil. 5-Amino-6-(5'-phospho-D-ribitylamino)uracil + NADP+ <=> 5-Amino-6-(5'-phosphoribosylamino)uracil + NADPH + H+ (R03458, EC 1.1.1.193). Catalysed by diaminohydroxyphosphoribosylaminopyrimidine deaminase / 5-amino-6-(5-phosphoribosylamino)uracil reductase: ribD.
Step 4: 5-Amino-6-(5'-phospho-D-ribitylamino)uracil <=> 5-Amino-6-(1-D-ribitylamino)uracil. Reaction R07280. No gene is listed for this step.
Step 5: New starting compound: D-Ribulose 5-phosphate <=> L-3,4-Dihydroxybutan-2-one 4-phosphate. D-Ribulose 5-phosphate <=> L-3,4-Dihydroxybutan-2-one 4-phosphate + Formate (R07281, EC 4.1.99.12). Catalysed by 3,4-dihydroxy 2-butanone 4-phosphate synthase / GTP cyclohydrolase II: ribBA.
Step 6: 5-Amino-6-(1-D-ribitylamino)uracil + L-3,4-Dihydroxybutan-2-one 4-phosphate <=> 6,7-Dimethyl-8-(D-ribityl)lumazine. 5-Amino-6-(1-D-ribitylamino)uracil + L-3,4-Dihydroxybutan-2-one 4-phosphate <=> 6,7-Dimethyl-8-(D-ribityl)lumazine + 2 H2O + Orthophosphate (R04457, EC 2.5.1.78). Catalysed by 6,7-dimethyl-8-ribityllumazine synthase: ribH (JIR001_14800).
Step 7: 6,7-Dimethyl-8-(D-ribityl)lumazine <=> Riboflavin. 2 6,7-Dimethyl-8-(D-ribityl)lumazine <=> Riboflavin + 5-Amino-6-(1-D-ribitylamino)uracil (R00066, EC 2.5.1.9). Catalysed by riboflavin synthase: JIR001_14780.
Step 8: Riboflavin <=> FMN. ATP + Riboflavin <=> ADP + FMN (R00549, EC 2.7.1.26). Catalysed by riboflavin kinase / FMN adenylyltransferase: ribC (JIR001_18340).
Step 9: FMN <=> FAD. ATP + FMN <=> Diphosphate + FAD (R00161, EC 2.7.7.2). Catalysed by riboflavin kinase / FMN adenylyltransferase: ribC.

## Heme biosynthesis, plants and bacteria, glutamate => heme (module M00121, partly present)
Step 1: L-Glutamate <=> L-Glutamyl-tRNA(Glu). tRNA(Glu) + L-Glutamate + ATP <=> L-Glutamyl-tRNA(Glu) + Diphosphate + AMP (R05578, EC 6.1.1.24). Catalysed by nondiscriminating glutamyl-tRNA synthetase: gltX (JIR001_01510).
Step 2: L-Glutamyl-tRNA(Glu) <=> (S)-4-Amino-5-oxopentanoate. L-Glutamyl-tRNA(Glu) + NADPH + H+ <=> (S)-4-Amino-5-oxopentanoate + tRNA(Glu) + NADP+ (R04109, EC 1.2.1.70). Catalysed by glutamyl-tRNA reductase: hemA (JIR001_10070).
Step 3: (S)-4-Amino-5-oxopentanoate <=> 5-Aminolevulinate. 5-Aminolevulinate <=> (S)-4-Amino-5-oxopentanoate (R02272, EC 5.4.3.8). Catalysed by glutamate-1-semialdehyde 2,1-aminomutase: hemL2 (JIR001_10270), hemL (JIR001_18740), hemL1 (JIR001_27130).
Step 4: 5-Aminolevulinate <=> Porphobilinogen. 2 5-Aminolevulinate <=> Porphobilinogen + 2 H2O (R00036, EC 4.2.1.24). Catalysed by porphobilinogen synthase: JIR001_10120.
Step 5: Porphobilinogen <=> Hydroxymethylbilane. 4 Porphobilinogen + H2O <=> Hydroxymethylbilane + 4 Ammonia (R00084, EC 2.5.1.61). Catalysed by hydroxymethylbilane synthase: hemC (JIR001_10100).
Step 6: Hydroxymethylbilane <=> Uroporphyrinogen III. Hydroxymethylbilane <=> Uroporphyrinogen III + H2O (R03165, EC 4.2.1.75). Catalysed by uroporphyrinogen III methyltransferase / synthase: JIR001_10110.
Step 7: Uroporphyrinogen III <=> Coproporphyrinogen III. Reaction R03197. No gene is listed for this step.
Step 8: Coproporphyrinogen III <=> Protoporphyrinogen IX. Coproporphyrinogen III + 2 S-Adenosyl-L-methionine <=> Protoporphyrinogen IX + 2 CO2 + 2 L-Methionine + 2 5'-Deoxyadenosine (R06895, EC 1.3.98.3). Catalysed by oxygen-independent coproporphyrinogen III oxidase: JIR001_22950.
Step 9: Protoporphyrinogen IX <=> Protoporphyrin. Protoporphyrinogen IX + 3 Acceptor <=> Protoporphyrin + 3 Reduced acceptor (R12605, EC 1.3.99.-). Catalysed by protoporphyrinogen IX oxidase: JIR001_02300.
Step 10: Protoporphyrin <=> Heme. Reaction R00310. No gene is listed for this step.

## Thiamine biosynthesis, prokaryotes, AIR (+ DXP/glycine) => TMP/TPP (module M00895, partly present)
Step 1: Sulfur-carrier protein <=> Adenylyl-[sulfur-carrier protein]. Reaction R07459. No gene is listed for this step.
Step 2: Adenylyl-[sulfur-carrier protein] <=> Thiocarboxy-[sulfur-carrier protein]. [Enzyme]-S-sulfanylcysteine + Adenylyl-[sulfur-carrier protein] + Reduced acceptor <=> AMP + Thiocarboxy-[sulfur-carrier protein] + [Enzyme]-cysteine + Acceptor (R07461, EC 2.8.1.4). Catalysed by tRNA uracil 4-sulfurtransferase: thiI (JIR001_21260).
Step 3: New starting compound: Glycine <=> Iminoglycine. Glycine + Oxygen <=> Iminoglycine + Hydrogen peroxide (R07463, EC 1.4.3.19). Catalysed by glycine oxidase: JIR001_21590.
Step 4: 1-Deoxy-D-xylulose 5-phosphate + Iminoglycine + Thiocarboxy-[sulfur-carrier protein] <=> 2-[(2R,5Z)-2-Carboxy-4-methylthiazol-5(2H)-ylidene]ethyl phosphate. 1-Deoxy-D-xylulose 5-phosphate + Iminoglycine + Thiocarboxy-[sulfur-carrier protein] <=> 2-[(2R,5Z)-2-Carboxy-4-methylthiazol-5(2H)-ylidene]ethyl phosphate + Sulfur-carrier protein + 2 H2O (R10247, EC 2.8.1.10). Catalysed by thiazole synthase: thiG (JIR001_21570).
Step 5: 2-[(2R,5Z)-2-Carboxy-4-methylthiazol-5(2H)-ylidene]ethyl phosphate <=> 2-(2-Carboxy-4-methylthiazol-5-yl)ethyl phosphate (R09977, EC 5.3.99.10). Catalysed by thiazole tautomerase (transcriptional regulator TenI): thiE_2 (JIR001_21600).
Step 6: New starting compound: Aminoimidazole ribotide <=> 4-Amino-2-methyl-5-(phosphooxymethyl)pyrimidine. Aminoimidazole ribotide + S-Adenosyl-L-methionine <=> 4-Amino-2-methyl-5-(phosphooxymethyl)pyrimidine + 5'-Deoxyadenosine + L-Methionine + Formate + CO (R03472, EC 4.1.99.17). Catalysed by phosphomethylpyrimidine synthase: thiC (JIR001_04960).
Step 7: 4-Amino-2-methyl-5-(phosphooxymethyl)pyrimidine <=> 4-Amino-5-hydroxymethyl-2-methylpyrimidine diphosphate. Reaction R04509 (JIR001_09120), as in step 3 of module M00899.
Step 8: 4-Amino-5-hydroxymethyl-2-methylpyrimidine diphosphate + 2-(2-Carboxy-4-methylthiazol-5-yl)ethyl phosphate <=> Thiamin monophosphate. 4-Amino-5-hydroxymethyl-2-methylpyrimidine diphosphate + 2-(2-Carboxy-4-methylthiazol-5-yl)ethyl phosphate <=> Thiamin monophosphate + Diphosphate + CO2 (R10712, EC 2.5.1.3). Catalysed by thiamine-phosphate pyrophosphorylase: thiE_1.
Step 9: Thiamin monophosphate <=> Thiamin diphosphate. ATP + Thiamin monophosphate <=> ADP + Thiamin diphosphate (R00617, EC 2.7.4.16). Catalysed by thiamine-monophosphate kinase: thiL (JIR001_02880).

## Leucine degradation, leucine => acetoacetate + acetyl-CoA (module M00036, partly present)
Step 1: L-Leucine <=> 4-Methyl-2-oxopentanoate. L-Leucine + 2-Oxoglutarate <=> 4-Methyl-2-oxopentanoate + L-Glutamate (R01090, EC 2.6.1.42). Catalysed by branched-chain amino acid aminotransferase: ilvE.
Step 2: 4-Methyl-2-oxopentanoate + Enzyme N6-(lipoyl)lysine => [Dihydrolipoyllysine-residue (2-methylpropanoyl)transferase] S-(3-methylbutanoyl)dihydrolipoyllysine. 4-Methyl-2-oxopentanoate + Thiamin diphosphate <=> 3-Methyl-1-hydroxybutyl-ThPP + CO2 (R07601, EC 1.2.4.4). Catalysed by 2-oxoisovalerate dehydrogenase E1 component subunit alpha: JIR001_05330, bfmbAa (JIR001_14050); 2-oxoisovalerate dehydrogenase E1 component subunit beta: bfmbAb (JIR001_14060). Then: 3-Methyl-1-hydroxybutyl-ThPP + Enzyme N6-(lipoyl)lysine <=> [Dihydrolipoyllysine-residue (2-methylpropanoyl)transferase] S-(3-methylbutanoyl)dihydrolipoyllysine + Thiamin diphosphate (R07602, EC 1.2.4.4). Catalysed by 2-oxoisovalerate dehydrogenase E1 component subunit alpha: JIR001_05330, bfmbAa; 2-oxoisovalerate dehydrogenase E1 component subunit beta: bfmbAb.
Step 3: [Dihydrolipoyllysine-residue (2-methylpropanoyl)transferase] S-(3-methylbutanoyl)dihydrolipoyllysine <=> 3-Methylbutanoyl-CoA + Enzyme N6-(dihydrolipoyl)lysine. 3-Methylbutanoyl-CoA + Enzyme N6-(dihydrolipoyl)lysine <=> CoA + [Dihydrolipoyllysine-residue (2-methylpropanoyl)transferase] S-(3-methylbutanoyl)dihydrolipoyllysine (R04097, EC 2.3.1.168). Catalysed by 2-oxoisovalerate dehydrogenase E2 component (dihydrolipoyl transacylase): bfmBB (JIR001_14070).
Step 4: Enzyme N6-(dihydrolipoyl)lysine <=> Enzyme N6-(lipoyl)lysine. Reaction R07618 (JIR001_04620, bfmBC), as in step 6 of module M00009.
Step 5: From the product of step 3: 3-Methylbutanoyl-CoA <=> 3-Methylcrotonyl-CoA. 3-Methylbutanoyl-CoA + FAD <=> 3-Methylcrotonyl-CoA + FADH2 (R04095, EC 1.3.8.7). Catalysed by acyl-CoA dehydrogenase: JIR001_02340, JIR001_23640.
Step 6: 3-Methylcrotonyl-CoA <=> 3-Methylglutaconyl-CoA. Reaction R04138. No gene is listed for this step.
Step 7: 3-Methylglutaconyl-CoA <=> (S)-3-Hydroxy-3-methylglutaryl-CoA. Reaction R02085. No gene is listed for this step.
Step 8: (S)-3-Hydroxy-3-methylglutaryl-CoA <=> Acetoacetate. (S)-3-Hydroxy-3-methylglutaryl-CoA <=> Acetyl-CoA + Acetoacetate (R01360, EC 4.1.3.4). Catalysed by hydroxymethylglutaryl-CoA lyase: yngG (JIR001_20500).

## Phenylacetate degradation, phenylaxetate => acetyl-CoA/succinyl-CoA (module M00878, partly present)
Step 1: Phenylacetic acid <=> Phenylacetyl-CoA. ATP + Phenylacetic acid + CoA <=> AMP + Diphosphate + Phenylacetyl-CoA (R02539, EC 6.2.1.30). Catalysed by phenylacetate-CoA ligase: JIR001_07530.
Step 2: Phenylacetyl-CoA <=> 2-(1,2-Epoxy-1,2-dihydrophenyl)acetyl-CoA. Phenylacetyl-CoA + Oxygen + NADPH + H+ <=> 2-(1,2-Epoxy-1,2-dihydrophenyl)acetyl-CoA + H2O + NADP+ (R09838, EC 1.14.13.149). Catalysed by ring-1,2-phenylacetyl-CoA epoxidase subunit PaaA: paaA_1 (JIR001_03740), paaA_2 (JIR001_07490); ring-1,2-phenylacetyl-CoA epoxidase subunit PaaB: JIR001_07500; ring-1,2-phenylacetyl-CoA epoxidase subunit PaaC: JIR001_03770, JIR001_07510; ring-1,2-phenylacetyl-CoA epoxidase subunit PaaD: JIR001_07520.
Step 3: 2-(1,2-Epoxy-1,2-dihydrophenyl)acetyl-CoA <=> 2-Oxepin-2(3H)-ylideneacetyl-CoA (R09837, EC 5.3.3.18). Catalysed by 2-(1,2-epoxy-1,2-dihydrophenyl)acetyl-CoA isomerase: JIR001_05310, paaB1 (JIR001_23580).
Step 4: 2-Oxepin-2(3H)-ylideneacetyl-CoA <=> 3-Oxo-5,6-dehydrosuberyl-CoA semialdehyde. Reaction R09836. No gene is listed for this step.
Step 5: 3-Oxo-5,6-dehydrosuberyl-CoA semialdehyde <=> 3-Oxo-5,6-dehydrosuberyl-CoA. Reaction R09820. No gene is listed for this step.
Step 6: 3-Oxo-5,6-dehydrosuberyl-CoA <=> 5-Carboxy-2-pentenoyl-CoA. 3-Oxo-5,6-dehydrosuberyl-CoA + CoA <=> 5-Carboxy-2-pentenoyl-CoA + Acetyl-CoA (R09839, EC 2.3.1.223). Catalysed by 2-(1,2-epoxy-1,2-dihydrophenyl)acetyl-CoA isomerase: JIR001_05310, paaB1.
Step 7: 5-Carboxy-2-pentenoyl-CoA <=> (3S)-3-Hydroxyadipyl-CoA. 5-Carboxy-2-pentenoyl-CoA + H2O <=> (3S)-3-Hydroxyadipyl-CoA (R06942, EC 4.2.1.17). Catalysed by enoyl-CoA hydratase: JIR001_05300.
Step 8: (3S)-3-Hydroxyadipyl-CoA <=> 3-Oxoadipyl-CoA. (3S)-3-Hydroxyadipyl-CoA + NAD+ <=> 3-Oxoadipyl-CoA + NADH + H+ (R06941, EC 1.1.1.157, 1.1.1.35). Catalysed by 3-hydroxyacyl-CoA dehydrogenase: JIR001_23780; 3-hydroxybutyryl-CoA dehydrogenase: JIR001_03850, hbd_1 (JIR001_03860), JIR001_07550, JIR001_07560, hbd_2 (JIR001_16290), JIR001_23790, hbd_3 (JIR001_30840).
Step 9: 3-Oxoadipyl-CoA <=> Succinyl-CoA. Succinyl-CoA + Acetyl-CoA <=> CoA + 3-Oxoadipyl-CoA (R00829, EC 2.3.1.16). Catalysed by acetyl-CoA acyltransferase: fadA, JIR001_16860, JIR001_27920.

## Cobalamin biosynthesis, aerobic, uroporphyrinogen III => precorrin 2 => cobyrinate a,c-diamide (module M00925, partly present)
Step 1: Uroporphyrinogen III <=> Precorrin 2. Reaction R03194 (JIR001_10110), as in step 1 of module M00924.
Step 2: Precorrin 2 <=> Precorrin 3A. S-Adenosyl-L-methionine + Precorrin 2 <=> S-Adenosyl-L-homocysteine + Precorrin 3A + H+ (R03948, EC 2.1.1.130). Catalysed by precorrin-2/cobalt-factor-2 C20-methyltransferase: cbiL.
Step 3: Precorrin 3A <=> Precorrin 3B. Reaction R05217. No gene is listed for this step.
Step 4: Precorrin 3B <=> Precorrin 4. Reaction R05180. No gene is listed for this step.
Step 5: Precorrin 4 <=> Precorrin 5. S-Adenosyl-L-methionine + Precorrin 4 <=> S-Adenosyl-L-homocysteine + Precorrin 5 (R05181, EC 2.1.1.133). Catalysed by precorrin-4/cobalt-precorrin-4 C11-methyltransferase: cbiF.
Step 6: Precorrin 5 <=> Precorrin 6X. Reaction R05219. No gene is listed for this step.
Step 7: Precorrin 6X <=> Precorrin 6Y. Precorrin 6Y + NADP+ <=> Precorrin 6X + NADPH + H+ (R05150, EC 1.3.1.54). Catalysed by precorrin-6A/cobalt-precorrin-6A reductase: JIR001_02980.
Step 8: Precorrin 6Y <=> Precorrin 8X. 2 S-Adenosyl-L-methionine + Precorrin 6Y <=> 2 S-Adenosyl-L-homocysteine + Precorrin 8X + CO2 (R05149, EC 2.1.1.132). Catalysed by precorrin-6B C5,15-methyltransferase / cobalt-precorrin-6B C5,C15-methyltransferase: cbiE.
Step 9: Precorrin 8X <=> Hydrogenobyrinate (R05177, EC 5.4.99.61). Catalysed by precorrin-8X/cobalt-precorrin-8 methylmutase: cbiC.
Step 10: Hydrogenobyrinate <=> Hydrogenobyrinate a,c diamide. Hydrogenobyrinate + 2 L-Glutamine + 2 ATP + 2 H2O <=> Hydrogenobyrinate a,c diamide + 2 Orthophosphate + 2 L-Glutamate + 2 ADP (R05224, EC 6.3.5.9). Catalysed by cobyrinic acid a,c-diamide synthase: cbiA.
Step 11: Hydrogenobyrinate a,c diamide <=> Cob(II)yrinate a,c diamide. Reaction R05227. No gene is listed for this step.

## De novo pyrimidine biosynthesis, glutamine (+ PRPP) => UMP (module M00051, partly present)
Step 1: L-Glutamine <=> Carbamoyl phosphate. 2 ATP + L-Glutamine + HCO3- + H2O <=> 2 ADP + Orthophosphate + L-Glutamate + Carbamoyl phosphate (R00575, EC 6.3.5.5). Catalysed by carbamoyl-phosphate synthase large subunit: pyrAB (JIR001_20050), JIR001_29660; carbamoyl-phosphate synthase small subunit: pyrAA (JIR001_20060), carA (JIR001_29670).
Step 2: Carbamoyl phosphate <=> N-Carbamoyl-L-aspartate. Carbamoyl phosphate + L-Aspartate <=> Orthophosphate + N-Carbamoyl-L-aspartate (R01397, EC 2.1.3.2). Catalysed by aspartate carbamoyltransferase catalytic subunit: pyrB (JIR001_20080).
Step 3: N-Carbamoyl-L-aspartate <=> (S)-Dihydroorotate. (S)-Dihydroorotate + H2O <=> N-Carbamoyl-L-aspartate (R01993, EC 3.5.2.3). Catalysed by dihydroorotase: pyrC (JIR001_20070).
Step 4: (S)-Dihydroorotate <=> Orotate. (S)-Dihydroorotate + Quinone <=> Orotate + Hydroquinone (R01868, EC 1.3.5.2). Catalysed by dihydroorotate dehydrogenase: pyrD (JIR001_29190).
Step 5: Orotate + 5-Phospho-alpha-D-ribose 1-diphosphate <=> Orotidine 5'-phosphate. Orotidine 5'-phosphate + Diphosphate <=> Orotate + 5-Phospho-alpha-D-ribose 1-diphosphate (R01870, EC 2.4.2.10). Catalysed by orotate phosphoribosyltransferase: JIR001_20030.
Step 6: Orotidine 5'-phosphate <=> UMP. Orotidine 5'-phosphate <=> UMP + CO2 (R00965, EC 4.1.1.23). Catalysed by orotidine-5'-phosphate decarboxylase: pyrF (JIR001_20040).

## NAD biosynthesis, tryptophan => quinolinate => NAD (module M00912, partly present)
Step 1: L-Tryptophan <=> L-Formylkynurenine. L-Tryptophan + Oxygen <=> L-Formylkynurenine (R00678, EC 1.13.11.11). Catalysed by tryptophan 2,3-dioxygenase: kynA (JIR001_07300).
Step 2: L-Formylkynurenine <=> L-Kynurenine. L-Formylkynurenine + H2O <=> Formate + L-Kynurenine (R01959, EC 3.5.1.9). Catalysed by arylformamidase: kynB (JIR001_07290), JIR001_28920.
Step 3: L-Kynurenine <=> 3-Hydroxy-L-kynurenine. Reaction R01960. No gene is listed for this step.
Step 4: 3-Hydroxy-L-kynurenine <=> 3-Hydroxyanthranilate. 3-Hydroxy-L-kynurenine + H2O <=> 3-Hydroxyanthranilate + L-Alanine (R02668, EC 3.7.1.3). Catalysed by kynureninase: kynU (JIR001_07280).
Step 5: 3-Hydroxyanthranilate <=> 2-Amino-3-carboxymuconate semialdehyde. Reaction R02665. No gene is listed for this step.
Step 6: 2-Amino-3-carboxymuconate semialdehyde <=> Quinolinate. Quinolinate + H2O <=> 2-Amino-3-carboxymuconate semialdehyde (R04293). Non-enzymatic.
Step 7: Quinolinate <=> Nicotinate D-ribonucleotide. Reaction R03348 (nadC), as in step 3 of module M00115.
Step 8: Nicotinate D-ribonucleotide <=> Deamino-NAD+. Reaction R03005 (JIR001_17380, nadD), as in step 4 of module M00115.
Step 9: Deamino-NAD+ <=> NAD+. Reaction R00189 (nadE), as in step 5 of module M00115.

## Methylcitrate cycle (module M00982, partly present)
Step 1: Oxaloacetate + Propanoyl-CoA <=> 2-Methylcitrate. 2-Methylcitrate + CoA <=> Propanoyl-CoA + Oxaloacetate + H2O (R00931, EC 2.3.3.5). Catalysed by 2-methylcitrate synthase: citZ.
Step 2: 2-Methylcitrate <=> 2-Methyl-trans-aconitate. Reaction R11263. No gene is listed for this step.
Step 3: 2-Methyl-trans-aconitate <=> (Z)-But-2-ene-1,2,3-tricarboxylate. Reaction R11264. No gene is listed for this step.
Step 4: (Z)-But-2-ene-1,2,3-tricarboxylate <=> (2S,3R)-3-Hydroxybutane-1,2,3-tricarboxylate. (2S,3R)-3-Hydroxybutane-1,2,3-tricarboxylate <=> (Z)-But-2-ene-1,2,3-tricarboxylate + H2O (R04425, EC 4.2.1.99). Catalysed by aconitate hydratase A / 2-methylisocitrate dehydratase: citB.
Step 5: (2S,3R)-3-Hydroxybutane-1,2,3-tricarboxylate <=> Succinate. (2S,3R)-3-Hydroxybutane-1,2,3-tricarboxylate <=> Pyruvate + Succinate (R00409, EC 4.1.3.30). Catalysed by isocitrate/methylisocitrate lyase: JIR001_04910.
Step 6: Succinate <=> Fumarate. Reaction R02164 (sdhA, sdhB, sdhC), as in step 8 of module M00009.
Step 7: Fumarate <=> (S)-Malate. Reaction R01082 (fumA), as in step 9 of module M00009.
Step 8: (S)-Malate <=> Oxaloacetate. Reaction R00342 (mdh), as in step 10 of module M00009.

## Semi-phosphorylative Entner-Doudoroff pathway, gluconate => glycerate-3P (module M00308, partly present)
Step 1: D-Gluconic acid <=> 2-Dehydro-3-deoxy-D-gluconate. Reaction R01538. No gene is listed for this step.
Step 2: 2-Dehydro-3-deoxy-D-gluconate <=> 2-Dehydro-3-deoxy-6-phospho-D-gluconate. ATP + 2-Dehydro-3-deoxy-D-gluconate <=> ADP + 2-Dehydro-3-deoxy-6-phospho-D-gluconate (R01541, EC 2.7.1.45). Catalysed by 2-dehydro-3-deoxygluconokinase: kdgK (JIR001_13550).
Step 3: 2-Dehydro-3-deoxy-6-phospho-D-gluconate <=> D-Glyceraldehyde 3-phosphate + Pyruvate (R05605, EC 4.1.2.14). Catalysed by 2-dehydro-3-deoxyphosphogluconate aldolase / (4S)-4-hydroxy-2-oxoglutarate aldolase: JIR001_13560.
Step 4: D-Glyceraldehyde 3-phosphate <=> 3-Phospho-D-glyceroyl phosphate. Reaction R01061 (gapA, gapB), as in step 6 of module M00001. Alternatively: Reaction R01063 (gapB), as in step 6 of module M00001.
Step 5: 3-Phospho-D-glyceroyl phosphate <=> 3-Phospho-D-glycerate. Reaction R01512 (pgk), as in step 7 of module M00001.

## Cysteine biosynthesis, methionine => cysteine (module M00609, partly present)
Step 1: L-Methionine <=> S-Adenosyl-L-methionine. Reaction R00177 (metK), as in step 1 of module M00034.
Step 2: S-Adenosyl-L-methionine <=> S-Adenosyl-L-homocysteine (R10404, EC 2.1.1.-). Catalysed by putative AdoMet-dependent methyltransferase: JIR001_04280, JIR001_24400.
Step 3: S-Adenosyl-L-homocysteine <=> S-Ribosyl-L-homocysteine. S-Adenosyl-L-homocysteine + H2O <=> S-Ribosyl-L-homocysteine + Adenine (R00194, EC 3.2.2.9). Catalysed by adenosylhomocysteine nucleosidase: mtnN.
Step 4: S-Ribosyl-L-homocysteine <=> L-Homocysteine. Reaction R01291. No gene is listed for this step.
Step 5: L-Homocysteine <=> L-Cystathionine. O-Acetyl-L-serine + L-Homocysteine <=> L-Cystathionine + Acetate (R10305, EC 2.5.1.134). Catalysed by cystathionine beta-synthase (O-acetyl-L-serine): cysM (JIR001_06870).
Step 6: L-Cystathionine <=> L-Cysteine. L-Cystathionine + H2O <=> L-Cysteine + Ammonia + 2-Oxobutanoate (R01001, EC 4.4.1.1). Catalysed by cystathionine gamma-lyase: mdeA (JIR001_31160); cystathionine gamma-lyase / homocysteine desulfhydrase: JIR001_06880.

## Pyrimidine deoxyribonucleotide biosynthesis, UDP => dTTP (module M00938, partly present)
Step 1: UDP <=> dUDP. Reaction R02018 (JIR001_12820, nrdE, nrdF), as in step 7 of module M00053.
Step 2: dUDP <=> dUTP. Reaction R02331 (ndk), as in step 8 of module M00053.
Step 3: dUTP <=> dUMP. dUTP + H2O <=> dUMP + Diphosphate (R02100, EC 3.6.1.23). Catalysed by dUTP diphosphatase: dut (JIR001_18290).
Step 4: dUMP <=> dTMP. Reaction R02101 or R06613. No gene is listed for this step.
Step 5: dTMP <=> dTDP. ATP + dTMP <=> ADP + dTDP (R02094, EC 2.7.4.9). Catalysed by dTMP kinase: tmk (JIR001_00350).
Step 6: dTDP <=> dTTP. ATP + dTDP <=> ADP + dTTP (R02093, EC 2.7.4.6). Catalysed by nucleoside-diphosphate kinase: ndk.

## Tyrosine degradation, tyrosine => homogentisate (module M00044, partly present)
Step 1: L-Tyrosine <=> 3-(4-Hydroxyphenyl)pyruvate. L-Tyrosine + 2-Oxoglutarate <=> 3-(4-Hydroxyphenyl)pyruvate + L-Glutamate (R00734, EC 2.6.1.1, 2.6.1.9). Catalysed by aspartate aminotransferase: aspB (JIR001_16310); histidinol-phosphate aminotransferase: JIR001_05050, hisC. Alternatively: L-Tyrosine + H2O + Oxygen <=> 3-(4-Hydroxyphenyl)pyruvate + Ammonia + Hydrogen peroxide (R00729, EC 1.4.3.2). Catalysed by L-amino-acid oxidase: yobN (JIR001_16410).
Step 2: 3-(4-Hydroxyphenyl)pyruvate <=> Homogentisate. 3-(4-Hydroxyphenyl)pyruvate + Oxygen <=> Homogentisate + CO2 (R02521, EC 1.13.11.27). Catalysed by 4-hydroxyphenylpyruvate dioxygenase: hppD (JIR001_21830).
Step 3: Homogentisate <=> 4-Maleylacetoacetate. Homogentisate + Oxygen <=> 4-Maleylacetoacetate (R02519, EC 1.13.11.5). Catalysed by homogentisate 1,2-dioxygenase: JIR001_11450.
Step 4: 4-Maleylacetoacetate <=> 4-Fumarylacetoacetate. Reaction R03181. No gene is listed for this step.
Step 5: 4-Fumarylacetoacetate <=> Acetoacetate + Fumarate. Reaction R01364. No gene is listed for this step.

## Adenine ribonucleotide degradation, AMP => Urate (module M00958, partly present)
Step 1: AMP <=> IMP. Reaction R00181. No gene is listed for this step.
Step 2: IMP <=> Inosine. IMP + H2O <=> Inosine + Orthophosphate (R01126, EC 3.1.3.5). Catalysed by 5'-nucleotidase: JIR001_04320, yunD (JIR001_05940).
Step 3: From the substrate of step 1: AMP <=> Adenosine. AMP + H2O <=> Adenosine + Orthophosphate (R00183, EC 3.1.3.5). Catalysed by 5'-nucleotidase: JIR001_04320, yunD.
Step 4: Adenosine <=> Inosine. Adenosine + H2O <=> Inosine + Ammonia (R01560, EC 3.5.4.4). Catalysed by purine-nucleoside/S-methyl-5'-thioadenosine phosphorylase / adenosine deaminase: JIR001_20220.
Step 5: Inosine <=> Hypoxanthine. Inosine + Orthophosphate <=> Hypoxanthine + alpha-D-Ribose 1-phosphate (R01863, EC 2.4.2.1). Catalysed by purine-nucleoside phosphorylase: deoD (JIR001_14590), punA (JIR001_14600); purine-nucleoside/S-methyl-5'-thioadenosine phosphorylase / adenosine deaminase: JIR001_20220.
Step 6: Hypoxanthine <=> Xanthine. Reaction R01768 or R01769. No gene is listed for this step.
Step 7: Xanthine <=> Urate. Reaction R02103 or R02107. No gene is listed for this step.

## Phenylalanine biosynthesis, chorismate => phenylpyruvate => phenylalanine (module M00024, partly present)
Step 1: Chorismate <=> Prephenate (R01715, EC 5.4.99.5). Catalysed by chorismate mutase: JIR001_15770; chorismate mutase: yszB (JIR001_10620); 3-deoxy-7-phosphoheptulonate synthase / chorismate mutase: aroA_2.
Step 2: Prephenate <=> Phenylpyruvate. Prephenate <=> Phenylpyruvate + H2O + CO2 (R01373, EC 4.2.1.51). Catalysed by prephenate dehydratase: pheA (JIR001_10650).
Step 3: Phenylpyruvate <=> L-Phenylalanine. L-Phenylalanine + 2-Oxoglutarate <=> Phenylpyruvate + L-Glutamate (R00694, EC 2.6.1.1, 2.6.1.9). Catalysed by aspartate aminotransferase: aspB; histidinol-phosphate aminotransferase: JIR001_05050, hisC.

## GABA (gamma-Aminobutyrate) shunt (module M00027, partly present)
Step 1: L-Glutamate <=> 4-Aminobutanoate. Reaction R00261. No gene is listed for this step.
Step 2: 4-Aminobutanoate <=> Succinate semialdehyde. 4-Aminobutanoate + 2-Oxoglutarate <=> Succinate semialdehyde + L-Glutamate (R01648, EC 2.6.1.19). Catalysed by 4-aminobutyrate aminotransferase: JIR001_26290; 4-aminobutyrate aminotransferase / (S)-3-amino-2-methylpropionate transaminase / 5-aminovalerate transaminase: gabT (JIR001_12200).
Step 3: Succinate semialdehyde <=> Succinate. Succinate semialdehyde + NAD+ + H2O <=> Succinate + NADH + H+ (R00713, EC 1.2.1.16). Catalysed by succinate-semialdehyde dehydrogenase / glutarate-semialdehyde dehydrogenase: gadD (JIR001_12210), JIR001_30060, gabD (JIR001_31110). Alternatively: Succinate semialdehyde + NADP+ + H2O <=> Succinate + NADPH + H+ (R00714, EC 1.2.1.16, 1.2.1.79). Catalysed by succinate-semialdehyde dehydrogenase / glutarate-semialdehyde dehydrogenase: gadD, JIR001_30060, gabD.

## Coenzyme M biosynthesis (module M00358, partly present)
Step 1: Phosphoenolpyruvate <=> (2R)-O-Phospho-3-sulfolactate. (2R)-O-Phospho-3-sulfolactate <=> Sulfite + Phosphoenolpyruvate (R07476, EC 4.4.1.19). Catalysed by phosphosulfolactate synthase: JIR001_13220.
Step 2: (2R)-O-Phospho-3-sulfolactate <=> (2R)-3-Sulfolactate. (2R)-O-Phospho-3-sulfolactate + H2O <=> (2R)-3-Sulfolactate + Orthophosphate (R05789, EC 3.1.3.71). Catalysed by 2-phosphosulfolactate phosphatase: comB (JIR001_13210), JIR001_23600.
Step 3: (2R)-3-Sulfolactate <=> 3-Sulfopyruvate. (2R)-3-Sulfolactate + NAD+ <=> 3-Sulfopyruvate + NADH + H+ (R07136, EC 1.1.1.37). Catalysed by malate dehydrogenase: mdh.
Step 4: 3-Sulfopyruvate <=> Sulfoacetaldehyde. Reaction R05774. No gene is listed for this step.
Step 5: Sulfoacetaldehyde <=> Coenzyme M. Reaction R09153. No gene is listed for this step.

## C1-unit interconversion, prokaryotes (module M00140, partly present)
Step 1: Tetrahydrofolate <=> 5,10-Methylenetetrahydrofolate. 5,10-Methylenetetrahydrofolate + Glycine + H2O <=> Tetrahydrofolate + L-Serine (R00945, EC 2.1.2.1). Catalysed by glycine hydroxymethyltransferase: glyA (JIR001_30520).
Step 2: 5,10-Methylenetetrahydrofolate <=> 5,10-Methenyltetrahydrofolate. 5,10-Methylenetetrahydrofolate + NADP+ <=> 5,10-Methenyltetrahydrofolate + NADPH (R01220, EC 1.5.1.5). Catalysed by methylenetetrahydrofolate dehydrogenase (NADP+) / methenyltetrahydrofolate cyclohydrolase: folD (JIR001_13770).
Step 3: 5,10-Methenyltetrahydrofolate <=> 10-Formyltetrahydrofolate. 5,10-Methenyltetrahydrofolate + H2O <=> 10-Formyltetrahydrofolate + H+ (R01655, EC 3.5.4.9). Catalysed by methylenetetrahydrofolate dehydrogenase (NADP+) / methenyltetrahydrofolate cyclohydrolase: folD.
Step 4: 10-Formyltetrahydrofolate <=> Tetrahydrofolate. Reaction R00943. No gene is listed for this step.

## Propanoyl-CoA metabolism, propanoyl-CoA => succinyl-CoA (module M00741, partly present)
Step 1: Propanoyl-CoA <=> (S)-Methylmalonyl-CoA. ATP + Propanoyl-CoA + HCO3- <=> ADP + Orthophosphate + (S)-Methylmalonyl-CoA (R01859, EC 6.4.1.3). Catalysed by propionyl-CoA carboxylase beta subunit: JIR001_14140.
Step 2: (S)-Methylmalonyl-CoA <=> (R)-Methylmalonyl-CoA. (R)-Methylmalonyl-CoA <=> (S)-Methylmalonyl-CoA (R02765, EC 5.1.99.1). Catalysed by methylmalonyl-CoA/ethylmalonyl-CoA epimerase: mceE (JIR001_14130).
Step 3: (R)-Methylmalonyl-CoA <=> Succinyl-CoA (R00833, EC 5.4.99.2). Catalysed by methylmalonyl-CoA mutase, N-terminal domain: JIR001_14110; methylmalonyl-CoA mutase, C-terminal domain: JIR001_14120.

## Isoleucine biosynthesis, pyruvate => 2-oxobutanoate (module M00535, partly present)
Step 1: Pyruvate <=> (R)-2-Methylmalate. Reaction R07399. No gene is listed for this step.
Step 2: (R)-2-Methylmalate <=> 2-Methylmaleate. (R)-2-Methylmalate <=> 2-Methylmaleate + H2O (R03896, EC 4.2.1.35). Catalysed by 3-isopropylmalate/(R)-2-methylmalate dehydratase large subunit: leuC; 3-isopropylmalate/(R)-2-methylmalate dehydratase small subunit: leuD.
Step 3: 2-Methylmaleate <=> D-erythro-3-Methylmalate. 2-Methylmaleate + H2O <=> D-erythro-3-Methylmalate (R03898, EC 4.2.1.35). Catalysed by 3-isopropylmalate/(R)-2-methylmalate dehydratase large subunit: leuC; 3-isopropylmalate/(R)-2-methylmalate dehydratase small subunit: leuD.
Step 4: D-erythro-3-Methylmalate <=> 2-Oxobutanoate. 2-Oxobutanoate + CO2 + NADH + H+ <=> D-erythro-3-Methylmalate + NAD+ (R00994, EC 1.1.1.85). Catalysed by 3-isopropylmalate dehydrogenase: leuB.

## Menaquinone biosynthesis, modified futalosine pathway (module M00931, partly present)
Step 1: Chorismate <=> 3-[(1-Carboxyvinyl)oxy]benzoate. Chorismate <=> 3-[(1-Carboxyvinyl)oxy]benzoate + H2O (R10666, EC 4.2.1.151). Catalysed by chorismate dehydratase: mqnA (JIR001_15680).
Step 2: 3-[(1-Carboxyvinyl)oxy]benzoate <=> 6-Amino-6-deoxyfutalosine. S-Adenosyl-L-methionine + 3-[(1-Carboxyvinyl)oxy]benzoate + H2O <=> 6-Amino-6-deoxyfutalosine + L-Methionine + HCO3- (R10667, EC 2.5.1.120). Catalysed by aminodeoxyfutalosine synthase: mqnE_1 (JIR001_06960), mqnE_2 (JIR001_06970).
Step 3: 6-Amino-6-deoxyfutalosine <=> Dehypoxanthine futalosine. Reaction R10668. No gene is listed for this step.
Step 4: Dehypoxanthine futalosine <=> Cyclic dehypoxanthine futalosine. Dehypoxanthine futalosine + S-Adenosyl-L-methionine <=> Cyclic dehypoxanthine futalosine + 5'-Deoxyadenosine + L-Methionine (R08588, EC 1.21.98.1). Catalysed by cyclic dehypoxanthinyl futalosine synthase: mqnC (JIR001_08860).
Step 5: Cyclic dehypoxanthine futalosine <=> 1,4-Dihydroxy-6-naphthoate. Reaction R08589. No gene is listed for this step.

## UDP-ManNAc3NAcA biosynthesis, UDP-GlcNAc => UDP-ManNAc3NAcA (module M01035, partly present)
Step 1: UDP-N-acetyl-alpha-D-glucosamine <=> UDP-N-acetyl-2-amino-2-deoxy-D-glucuronate. UDP-N-acetyl-alpha-D-glucosamine + 2 NAD+ + H2O <=> UDP-N-acetyl-2-amino-2-deoxy-D-glucuronate + 2 NADH + 2 H+ (R00421, EC 1.1.1.136). Catalysed by UDP-N-acetyl-D-glucosamine dehydrogenase: JIR001_30130.
Step 2: UDP-N-acetyl-2-amino-2-deoxy-D-glucuronate <=> UDP-2-acetamido-2-deoxy-alpha-D-ribo-hex-3-uluronate. UDP-N-acetyl-2-amino-2-deoxy-D-glucuronate + NAD+ <=> UDP-2-acetamido-2-deoxy-alpha-D-ribo-hex-3-uluronate + NADH + H+ (R10140, EC 1.1.1.335). Catalysed by UDP-N-acetyl-2-amino-2-deoxyglucuronate dehydrogenase: JIR001_23250, JIR001_30150.
Step 3: UDP-2-acetamido-2-deoxy-alpha-D-ribo-hex-3-uluronate <=> UDP-2-acetamido-3-amino-2,3-dideoxy-alpha-D-glucuronate. Reaction R10141. No gene is listed for this step.
Step 4: UDP-2-acetamido-3-amino-2,3-dideoxy-alpha-D-glucuronate <=> UDP-2,3-diacetamido-2,3-dideoxy-alpha-D-glucuronate. Reaction R10100. No gene is listed for this step.
Step 5: UDP-2,3-diacetamido-2,3-dideoxy-alpha-D-glucuronate <=> UDP-2,3-diacetamido-2,3-dideoxy-alpha-D-mannuronate (R09600, EC 5.1.3.23). Catalysed by UDP-GlcNAc3NAcA epimerase: JIR001_30170.

## Acylglycerol degradation (module M00098, partly present)
Step 1: Triacylglycerol <=> 1,2-Diacyl-sn-glycerol. Triacylglycerol + H2O <=> 1,2-Diacyl-sn-glycerol + Fatty acid (R02250, EC 3.1.1.3). Catalysed by triacylglycerol lipase: JIR001_13380.
Step 2: 1,2-Diacyl-sn-glycerol <=> 1-Acylglycerol. 1,2-Diacyl-sn-glycerol + H2O <=> 1-Acylglycerol + Fatty acid (R02687, EC 3.1.1.3). Catalysed by triacylglycerol lipase: JIR001_13380.
Step 3: 1-Acylglycerol <=> Glycerol. Reaction R01351. No gene is listed for this step.

## Guanine ribonucleotide degradation, GMP => Urate (module M00959, partly present)
Step 1: GMP <=> Guanosine. GMP + H2O <=> Guanosine + Orthophosphate (R01227, EC 3.1.3.5). Catalysed by 5'-nucleotidase: JIR001_04320, yunD.
Step 2: Guanosine <=> Guanine. Guanosine + Orthophosphate <=> Guanine + alpha-D-Ribose 1-phosphate (R02147, EC 2.4.2.1). Catalysed by purine-nucleoside phosphorylase: deoD, punA; purine-nucleoside/S-methyl-5'-thioadenosine phosphorylase / adenosine deaminase: JIR001_20220.
Step 3: Guanine <=> Xanthine. Reaction R01676. No gene is listed for this step.
Step 4: Xanthine <=> Urate. Reaction R02103 or R02107. No gene is listed for this step.
